IJN1463EXP_duplicated (brsynth/damn_library): Purine metabolism
Organism: Pseudomonas putida KT2440
3 reactions and 3 genes.
The model file names no subsystems; reactions are grouped by the subsystem or pathway that their identifiers have in BiGG, VMH, KEGG or MetaCyc, so a group may be only a fragment of its pathway.

1. Ribosylpyrimidine nucleosidase, EC 3.2.2.8, 3.2.2.1
   Guanosine + H2O -> Guanine + D-Ribose  (cytosol)
   Genes: Nuh [PP_2460]

2. DGTP:pyruvate 2-O-phosphotransferase, cytosol, EC 2.7.1.40
   DGDP + H+ + Phosphoenolpyruvate -> DGTP + Pyruvate  (cytosol)
   Genes: pykA [PP_1362] or pyk [PP_4301]

3. Hydroxyisourate hydrolase, EC 3.5.2.17
   5-Hydroxy-2-oxo-4-ureido-2,5-dihydro-1H-imidazole-5-carboxylate -> 5-Hydroxyisourate + H2O  (cytosol)